Fatty acid biosynthesis - Haemophilus influenzae R2846 (nontypeable)
KEGG pathway hie00061
Organism: Haemophilus influenzae R2846 (nontypeable) (Prokaryotes > Bacteria > other Gammaproteobacteria > Haemophilus)
The steps and any description are KEGG's general ones. This genome's genes are matched to them by orthology.
Class: Metabolism > Lipid metabolism

## Fatty acid biosynthesis, elongation (module M00083, complete in this genome)
Step 1: Acetyl-[acyl-carrier protein] + Malonyl-[acyl-carrier protein] => Acetoacetyl-[acp]. Acetyl-[acyl-carrier protein] + Malonyl-[acyl-carrier protein] <=> Acetoacetyl-[acp] + CO2 + Acyl-carrier protein (R04355, EC 2.3.1.41). Catalysed by 3-oxoacyl-[acyl-carrier-protein] synthase I: fabB (R2846_1008).
Step 2: Acetoacetyl-[acp] <=> (3R)-3-Hydroxybutanoyl-[acyl-carrier protein]. (3R)-3-Hydroxybutanoyl-[acyl-carrier protein] + NADP+ <=> Acetoacetyl-[acp] + NADPH + H+ (R04533, EC 1.1.1.100). Catalysed by 3-oxoacyl-[acyl-carrier protein] reductase: fabG (R2846_0482).
Step 3: (3R)-3-Hydroxybutanoyl-[acyl-carrier protein] <=> But-2-enoyl-[acyl-carrier protein]. (3R)-3-Hydroxybutanoyl-[acyl-carrier protein] <=> But-2-enoyl-[acyl-carrier protein] + H2O (R04428, EC 4.2.1.59). Catalysed by 3-hydroxyacyl-[acyl-carrier protein] dehydratase / trans-2-decenoyl-[acyl-carrier protein] isomerase: fabA (R2846_0950); 3-hydroxyacyl-[acyl-carrier-protein] dehydratase: fabZ (R2846_1274).
Step 4: But-2-enoyl-[acyl-carrier protein] <=> Butyryl-[acp]. Butyryl-[acp] + NAD+ <=> But-2-enoyl-[acyl-carrier protein] + NADH + H+ (R04429, EC 1.3.1.9). Catalysed by enoyl-[acyl-carrier protein] reductase I: fabI (R2846_0663). Alternatively: Butyryl-[acp] + NADP+ <=> But-2-enoyl-[acyl-carrier protein] + NADPH + H+ (R04430, EC 1.3.1.10). Catalysed by enoyl-[acyl-carrier protein] reductase I: fabI.
Step 5: Butyryl-[acp] + Malonyl-[acyl-carrier protein] => 3-Oxohexanoyl-[acp]. Butyryl-[acp] + Malonyl-[acyl-carrier protein] <=> 3-Oxohexanoyl-[acp] + CO2 + Acyl-carrier protein (R04952, EC 2.3.1.41). Catalysed by 3-oxoacyl-[acyl-carrier-protein] synthase I: fabB.
Step 6: 3-Oxohexanoyl-[acp] <=> (3R)-3-Hydroxyhexanoyl-[acyl-carrier protein]. (3R)-3-Hydroxyhexanoyl-[acyl-carrier protein] + NADP+ <=> 3-Oxohexanoyl-[acp] + NADPH + H+ (R04953, EC 1.1.1.100). Catalysed by 3-oxoacyl-[acyl-carrier protein] reductase: fabG.
Step 7: (3R)-3-Hydroxyhexanoyl-[acyl-carrier protein] <=> trans-Hex-2-enoyl-[acp]. (3R)-3-Hydroxyhexanoyl-[acyl-carrier protein] <=> trans-Hex-2-enoyl-[acp] + H2O (R04954, EC 4.2.1.59). Catalysed by 3-hydroxyacyl-[acyl-carrier protein] dehydratase / trans-2-decenoyl-[acyl-carrier protein] isomerase: fabA; 3-hydroxyacyl-[acyl-carrier-protein] dehydratase: fabZ.
Step 8: trans-Hex-2-enoyl-[acp] <=> Hexanoyl-[acp]. Hexanoyl-[acp] + NAD+ <=> trans-Hex-2-enoyl-[acp] + NADH + H+ (R04955, EC 1.3.1.9). Catalysed by enoyl-[acyl-carrier protein] reductase I: fabI. Alternatively: Hexanoyl-[acp] + NADP+ <=> trans-Hex-2-enoyl-[acp] + NADPH + H+ (R04956, EC 1.3.1.10). Catalysed by enoyl-[acyl-carrier protein] reductase I: fabI.
Step 9: Hexanoyl-[acp] + Malonyl-[acyl-carrier protein] => 3-Oxooctanoyl-[acp]. Hexanoyl-[acp] + Malonyl-[acyl-carrier protein] <=> 3-Oxooctanoyl-[acp] + CO2 + Acyl-carrier protein (R04957, EC 2.3.1.41). Catalysed by 3-oxoacyl-[acyl-carrier-protein] synthase I: fabB.
Step 10: 3-Oxooctanoyl-[acp] <=> (3R)-3-Hydroxyoctanoyl-[acyl-carrier protein]. (3R)-3-Hydroxyoctanoyl-[acyl-carrier protein] + NADP+ <=> 3-Oxooctanoyl-[acp] + NADPH + H+ (R04536, EC 1.1.1.100). Catalysed by 3-oxoacyl-[acyl-carrier protein] reductase: fabG.
Step 11: (3R)-3-Hydroxyoctanoyl-[acyl-carrier protein] <=> trans-Oct-2-enoyl-[acp]. (3R)-3-Hydroxyoctanoyl-[acyl-carrier protein] <=> trans-Oct-2-enoyl-[acp] + H2O (R04537, EC 4.2.1.59). Catalysed by 3-hydroxyacyl-[acyl-carrier protein] dehydratase / trans-2-decenoyl-[acyl-carrier protein] isomerase: fabA; 3-hydroxyacyl-[acyl-carrier-protein] dehydratase: fabZ.
Step 12: trans-Oct-2-enoyl-[acp] <=> Octanoyl-[acp]. Octanoyl-[acp] + NAD+ <=> trans-Oct-2-enoyl-[acp] + NADH + H+ (R04958, EC 1.3.1.9). Catalysed by enoyl-[acyl-carrier protein] reductase I: fabI. Alternatively: Octanoyl-[acp] + NADP+ <=> trans-Oct-2-enoyl-[acp] + NADPH + H+ (R04959, EC 1.3.1.10). Catalysed by enoyl-[acyl-carrier protein] reductase I: fabI.
Step 13: Octanoyl-[acp] + Malonyl-[acyl-carrier protein] => 3-Oxodecanoyl-[acp]. Octanoyl-[acp] + Malonyl-[acyl-carrier protein] <=> 3-Oxodecanoyl-[acp] + CO2 + Acyl-carrier protein (R04960, EC 2.3.1.41). Catalysed by 3-oxoacyl-[acyl-carrier-protein] synthase I: fabB.
Step 14: 3-Oxodecanoyl-[acp] <=> (3R)-3-Hydroxydecanoyl-[acyl-carrier protein]. (3R)-3-Hydroxydecanoyl-[acyl-carrier protein] + NADP+ <=> 3-Oxodecanoyl-[acp] + NADPH (R04534, EC 1.1.1.100). Catalysed by 3-oxoacyl-[acyl-carrier protein] reductase: fabG.
Step 15: (3R)-3-Hydroxydecanoyl-[acyl-carrier protein] <=> trans-Dec-2-enoyl-[acp]. (3R)-3-Hydroxydecanoyl-[acyl-carrier protein] <=> trans-Dec-2-enoyl-[acp] + H2O (R04535, EC 4.2.1.59). Catalysed by 3-hydroxyacyl-[acyl-carrier protein] dehydratase / trans-2-decenoyl-[acyl-carrier protein] isomerase: fabA; 3-hydroxyacyl-[acyl-carrier-protein] dehydratase: fabZ.
Step 16: trans-Dec-2-enoyl-[acp] <=> Decanoyl-[acp]. Decanoyl-[acp] + NAD+ <=> trans-Dec-2-enoyl-[acp] + NADH + H+ (R04961, EC 1.3.1.9). Catalysed by enoyl-[acyl-carrier protein] reductase I: fabI. Alternatively: Decanoyl-[acp] + NADP+ <=> trans-Dec-2-enoyl-[acp] + NADPH + H+ (R04962, EC 1.3.1.10). Catalysed by enoyl-[acyl-carrier protein] reductase I: fabI.
Step 17: Decanoyl-[acp] + Malonyl-[acyl-carrier protein] => 3-Oxododecanoyl-[acp]. Decanoyl-[acp] + Malonyl-[acyl-carrier protein] <=> 3-Oxododecanoyl-[acp] + CO2 + Acyl-carrier protein (R04963, EC 2.3.1.41). Catalysed by 3-oxoacyl-[acyl-carrier-protein] synthase I: fabB.
Step 18: 3-Oxododecanoyl-[acp] <=> (3R)-3-Hydroxydodecanoyl-[acyl-carrier protein]. (3R)-3-Hydroxydodecanoyl-[acyl-carrier protein] + NADP+ <=> 3-Oxododecanoyl-[acp] + NADPH + H+ (R04964, EC 1.1.1.100). Catalysed by 3-oxoacyl-[acyl-carrier protein] reductase: fabG.
Step 19: (3R)-3-Hydroxydodecanoyl-[acyl-carrier protein] <=> trans-Dodec-2-enoyl-[acp]. (3R)-3-Hydroxydodecanoyl-[acyl-carrier protein] <=> trans-Dodec-2-enoyl-[acp] + H2O (R04965, EC 4.2.1.59). Catalysed by 3-hydroxyacyl-[acyl-carrier protein] dehydratase / trans-2-decenoyl-[acyl-carrier protein] isomerase: fabA; 3-hydroxyacyl-[acyl-carrier-protein] dehydratase: fabZ.
Step 20: trans-Dodec-2-enoyl-[acp] <=> Dodecanoyl-[acyl-carrier protein]. Dodecanoyl-[acyl-carrier protein] + NAD+ <=> trans-Dodec-2-enoyl-[acp] + NADH + H+ (R04724, EC 1.3.1.9). Catalysed by enoyl-[acyl-carrier protein] reductase I: fabI. Alternatively: Dodecanoyl-[acyl-carrier protein] + NADP+ <=> trans-Dodec-2-enoyl-[acp] + NADPH + H+ (R04725, EC 1.3.1.10). Catalysed by enoyl-[acyl-carrier protein] reductase I: fabI.
Step 21: Dodecanoyl-[acyl-carrier protein] + Malonyl-[acyl-carrier protein] => 3-Oxotetradecanoyl-[acp]. Dodecanoyl-[acyl-carrier protein] + Malonyl-[acyl-carrier protein] <=> 3-Oxotetradecanoyl-[acp] + CO2 + Acyl-carrier protein (R04726, EC 2.3.1.41). Catalysed by 3-oxoacyl-[acyl-carrier-protein] synthase I: fabB.
Step 22: 3-Oxotetradecanoyl-[acp] <=> (3R)-3-Hydroxytetradecanoyl-[acyl-carrier protein]. (3R)-3-Hydroxytetradecanoyl-[acyl-carrier protein] + NADP+ <=> 3-Oxotetradecanoyl-[acp] + NADPH + H+ (R04566, EC 1.1.1.100). Catalysed by 3-oxoacyl-[acyl-carrier protein] reductase: fabG.
Step 23: (3R)-3-Hydroxytetradecanoyl-[acyl-carrier protein] <=> trans-Tetradec-2-enoyl-[acp]. (3R)-3-Hydroxytetradecanoyl-[acyl-carrier protein] <=> trans-Tetradec-2-enoyl-[acp] + H2O (R04568, EC 4.2.1.59). Catalysed by 3-hydroxyacyl-[acyl-carrier protein] dehydratase / trans-2-decenoyl-[acyl-carrier protein] isomerase: fabA; 3-hydroxyacyl-[acyl-carrier-protein] dehydratase: fabZ.
Step 24: trans-Tetradec-2-enoyl-[acp] <=> Tetradecanoyl-[acp]. Tetradecanoyl-[acp] + NAD+ <=> trans-Tetradec-2-enoyl-[acp] + NADH + H+ (R04966, EC 1.3.1.9). Catalysed by enoyl-[acyl-carrier protein] reductase I: fabI. Alternatively: Tetradecanoyl-[acp] + NADP+ <=> trans-Tetradec-2-enoyl-[acp] + NADPH + H+ (R04967, EC 1.3.1.10). Catalysed by enoyl-[acyl-carrier protein] reductase I: fabI.
Step 25: Tetradecanoyl-[acp] + Malonyl-[acyl-carrier protein] => 3-Oxohexadecanoyl-[acp]. Tetradecanoyl-[acp] + Malonyl-[acyl-carrier protein] <=> 3-Oxohexadecanoyl-[acp] + CO2 + Acyl-carrier protein (R04968, EC 2.3.1.41). Catalysed by 3-oxoacyl-[acyl-carrier-protein] synthase I: fabB.
Step 26: 3-Oxohexadecanoyl-[acp] <=> (3R)-3-Hydroxypalmitoyl-[acyl-carrier protein]. (3R)-3-Hydroxypalmitoyl-[acyl-carrier protein] + NADP+ <=> 3-Oxohexadecanoyl-[acp] + NADPH + H+ (R04543, EC 1.1.1.100). Catalysed by 3-oxoacyl-[acyl-carrier protein] reductase: fabG.
Step 27: (3R)-3-Hydroxypalmitoyl-[acyl-carrier protein] <=> trans-Hexadec-2-enoyl-[acp]. (3R)-3-Hydroxypalmitoyl-[acyl-carrier protein] <=> trans-Hexadec-2-enoyl-[acp] + H2O (R04544, EC 4.2.1.59). Catalysed by 3-hydroxyacyl-[acyl-carrier protein] dehydratase / trans-2-decenoyl-[acyl-carrier protein] isomerase: fabA; 3-hydroxyacyl-[acyl-carrier-protein] dehydratase: fabZ.
Step 28: trans-Hexadec-2-enoyl-[acp] <=> Hexadecanoyl-[acp]. Hexadecanoyl-[acp] + NAD+ <=> trans-Hexadec-2-enoyl-[acp] + NADH + H+ (R04969, EC 1.3.1.9). Catalysed by enoyl-[acyl-carrier protein] reductase I: fabI. Alternatively: Hexadecanoyl-[acp] + NADP+ <=> trans-Hexadec-2-enoyl-[acp] + NADPH + H+ (R04970, EC 1.3.1.10). Catalysed by enoyl-[acyl-carrier protein] reductase I: fabI.

## Fatty acid biosynthesis, initiation (module M00082, complete in this genome)
Step 1: Acetyl-CoA <=> Malonyl-CoA. ATP + Acetyl-CoA + HCO3- <=> ADP + Orthophosphate + Malonyl-CoA (R00742, EC 6.4.1.2). Catalysed by acetyl-CoA carboxylase, biotin carboxylase subunit: accC (R2846_1338); acetyl-CoA carboxylase carboxyl transferase subunit alpha: accA (R2846_0172); acetyl-CoA carboxylase carboxyl transferase subunit beta: accD (R2846_0785); acetyl-CoA carboxylase biotin carboxyl carrier protein: accB (R2846_1339).
Step 2: Malonyl-CoA => Malonyl-[acyl-carrier protein]. Malonyl-CoA + Acyl-carrier protein <=> CoA + Malonyl-[acyl-carrier protein] (R01626, EC 2.3.1.39). Catalysed by [acyl-carrier-protein] S-malonyltransferase: fabD (R2846_0481).
Step 3: From the substrate of step 1: Acetyl-CoA => Acetyl-[acyl-carrier protein]. Reaction R01624. No gene is listed for this step.
Step 4: Acetyl-[acyl-carrier protein] + Malonyl-[acyl-carrier protein] => Acetoacetyl-[acp]. Reaction R04355 (fabB), as in step 1 of module M00083.
  Alternative to steps 3-4: Acetyl-CoA + Malonyl-[acyl-carrier protein] => Acetoacetyl-[acp]. Acetyl-CoA + Malonyl-[acyl-carrier protein] <=> Acetoacetyl-[acp] + CoA + CO2 (R10707, EC 2.3.1.180). Catalysed by 3-oxoacyl-[acyl-carrier-protein] synthase III: fabH (R2846_0480).

## Further reactions
  Hexadecanoic acid => Palmitoyl-CoA. ATP + Hexadecanoic acid + CoA <=> AMP + Palmitoyl-CoA + Diphosphate (R01280, EC 6.2.1.3). Catalysed by long-chain-fatty-acid---CoA ligase: fadD (R2846_0188), R2846_0645.
  Acyl-[acyl-carrier protein] + Malonyl-[acyl-carrier protein] => 3-Oxoacyl-[acyl-carrier protein]. Acyl-[acyl-carrier protein] + Malonyl-[acyl-carrier protein] <=> 3-Oxoacyl-[acyl-carrier protein] + CO2 + Acyl-carrier protein (R02768, EC 2.3.1.41). Catalysed by 3-oxoacyl-[acyl-carrier-protein] synthase I: fabB.
  3-Oxoacyl-[acyl-carrier protein] <=> (3R)-3-Hydroxyacyl-[acyl-carrier protein]. (3R)-3-Hydroxyacyl-[acyl-carrier protein] + NADP+ <=> 3-Oxoacyl-[acyl-carrier protein] + NADPH + H+ (R02767, EC 1.1.1.100). Catalysed by 3-oxoacyl-[acyl-carrier protein] reductase: fabG.
  (3R)-3-Hydroxyacyl-[acyl-carrier protein] <=> trans-2,3-Dehydroacyl-[acyl-carrier protein]. (3R)-3-Hydroxyacyl-[acyl-carrier protein] <=> trans-2,3-Dehydroacyl-[acyl-carrier protein] + H2O (R10208, EC 4.2.1.59). Catalysed by 3-hydroxyacyl-[acyl-carrier protein] dehydratase / trans-2-decenoyl-[acyl-carrier protein] isomerase: fabA; 3-hydroxyacyl-[acyl-carrier-protein] dehydratase: fabZ.
  trans-2,3-Dehydroacyl-[acyl-carrier protein] <=> Acyl-[acyl-carrier protein]. Acyl-[acyl-carrier protein] + NAD+ <=> trans-2,3-Dehydroacyl-[acyl-carrier protein] + NADH + H+ (R01403, EC 1.3.1.9). Catalysed by enoyl-[acyl-carrier protein] reductase I: fabI.
  trans-2,3-Dehydroacyl-[acyl-carrier protein] <=> Acyl-[acyl-carrier protein]. Acyl-[acyl-carrier protein] + NADP+ <=> trans-2,3-Dehydroacyl-[acyl-carrier protein] + NADPH + H+ (R01404, EC 1.3.1.10). Catalysed by enoyl-[acyl-carrier protein] reductase I: fabI.
  Hexadecanoyl-[acp] + Malonyl-[acyl-carrier protein] => 3-Oxostearoyl-[acp]. Hexadecanoyl-[acp] + Malonyl-[acyl-carrier protein] <=> 3-Oxostearoyl-[acp] + Acyl-carrier protein + CO2 (R07762, EC 2.3.1.41). Catalysed by 3-oxoacyl-[acyl-carrier-protein] synthase I: fabB.
  3-Oxostearoyl-[acp] <=> (3R)-3-Hydroxyoctadecanoyl-[acyl-carrier protein]. 3-Oxostearoyl-[acp] + NADPH + H+ <=> (3R)-3-Hydroxyoctadecanoyl-[acyl-carrier protein] + NADP+ (R07763, EC 1.1.1.100). Catalysed by 3-oxoacyl-[acyl-carrier protein] reductase: fabG.
  (3R)-3-Hydroxyoctadecanoyl-[acyl-carrier protein] <=> (2E)-Octadecenoyl-[acp]. (3R)-3-Hydroxyoctadecanoyl-[acyl-carrier protein] <=> (2E)-Octadecenoyl-[acp] + H2O (R07764, EC 2.3.1.-, 4.2.1.-). Catalysed by 3-hydroxyacyl-[acyl-carrier-protein] dehydratase: fabZ.
  (2E)-Octadecenoyl-[acp] <=> Octadecanoyl-[acyl-carrier protein]. (2E)-Octadecenoyl-[acp] + NADH + H+ <=> Octadecanoyl-[acyl-carrier protein] + NAD+ (R07765, EC 1.3.1.9). Catalysed by enoyl-[acyl-carrier protein] reductase I: fabI.
  trans-Dec-2-enoyl-[acp] <=> cis-Dec-3-enoyl-[acp] (R07639, EC 5.3.3.14). Catalysed by 3-hydroxyacyl-[acyl-carrier protein] dehydratase / trans-2-decenoyl-[acyl-carrier protein] isomerase: fabA.
  Long-chain fatty acid => Long-chain acyl-CoA. ATP + Long-chain fatty acid + CoA <=> AMP + Diphosphate + Long-chain acyl-CoA (R00390, EC 6.2.1.3). Catalysed by long-chain-fatty-acid---CoA ligase: fadD, R2846_0645.

## Compounds on the reference map, across all species
Acetyl-CoA; Malonyl-CoA; Palmitoyl-CoA; Acyl-[acyl-carrier protein]; Acyl-carrier protein; Hexadecanoic acid; Malonate; Long-chain fatty acid; 3-Oxoacyl-[acyl-carrier protein]; trans-2,3-Dehydroacyl-[acyl-carrier protein]; (9Z)-Octadecenoic acid; Oleoyl-[acyl-carrier protein]; Malonyl-[acyl-carrier protein]; (3R)-3-Hydroxyacyl-[acyl-carrier protein]; Octadecanoic acid; Decanoic acid; Dodecanoic acid; Long-chain acyl-CoA; Acetyl-[acyl-carrier protein]; Octadecanoyl-[acyl-carrier protein]; cis-Dec-3-enoyl-[acp]; But-2-enoyl-[acyl-carrier protein]; (3R)-3-Hydroxybutanoyl-[acyl-carrier protein]; (3R)-3-Hydroxydecanoyl-[acyl-carrier protein]; (3R)-3-Hydroxyoctanoyl-[acyl-carrier protein]; (3R)-3-Hydroxypalmitoyl-[acyl-carrier protein]; (3R)-3-Hydroxytetradecanoyl-[acyl-carrier protein]; Dodecanoyl-[acyl-carrier protein]; Acetoacetyl-[acp]; Butyryl-[acp]; 3-Oxohexanoyl-[acp]; (3R)-3-Hydroxyhexanoyl-[acyl-carrier protein]; trans-Hex-2-enoyl-[acp]; Hexanoyl-[acp]; 3-Oxooctanoyl-[acp]; trans-Oct-2-enoyl-[acp]; Octanoyl-[acp]; 3-Oxodecanoyl-[acp]; trans-Dec-2-enoyl-[acp]; Decanoyl-[acp]; 3-Oxododecanoyl-[acp]; (3R)-3-Hydroxydodecanoyl-[acyl-carrier protein]; trans-Dodec-2-enoyl-[acp]; 3-Oxotetradecanoyl-[acp]; trans-Tetradec-2-enoyl-[acp]; Tetradecanoyl-[acp]; 3-Oxohexadecanoyl-[acp]; trans-Hexadec-2-enoyl-[acp]; Hexadecanoyl-[acp]; Octanoic acid; Tetradecanoic acid; (9Z)-Hexadecenoic acid; 3-Oxostearoyl-[acp]; (3R)-3-Hydroxyoctadecanoyl-[acyl-carrier protein]; (2E)-Octadecenoyl-[acp]; Hexadecenoyl-[acyl-carrier protein]; Long-chain acyl-[acyl-carrier protein]; n-7 Unsaturated acyl-[acyl-carrier protein]

## Modules complete in this genome
  beta-Oxidation, acyl-CoA synthesis (M00086)
  Fatty acid biosynthesis, initiation (M00082)
  Fatty acid biosynthesis, elongation (M00083)

## Related pathways
  Citrate cycle (TCA cycle); Fatty acid degradation; Glycerolipid metabolism; Glycerophospholipid metabolism; Pyruvate metabolism; Lipoic acid metabolism
